Beta-alanine metabolism in Escherichia coli KTE199
Subsystem of AGORA2 Escherichia coli KTE199, a genome-scale metabolic model of Escherichia coli KTE199, version 2.01. It holds 8 reactions and 19 genes.

reaction | equation | compartment | EC | gene rule | PMID
Aminobutyraldehyde Dehydrogenase | 4-Aminobutanal + Water + Nicotinamide adenine dinucleotide → 4-Aminobutanoate + 2 proton + Nicotinamide adenine dinucleotide - reduced | cytosol | 1.2.1.-, 1.2.1.19, 1.2.1.3 | (WP_000153502.1 or WP_001075665.1 or WP_000115969.1 or WP_001551836.1) or A159_RS23630 or (A159_RS09285 or WP_000799961.1 or WP_001289165.1) or A159_RS23765 | -
4-Aminobutyraldehyde:nad[c]+ oxidoreductase | 4-Aminobutanal + Water + Nicotinamide adenine dinucleotide phosphate ⇌ 4-Aminobutanoate + 2 proton + Nicotinamide adenine dinucleotide phosphate - reduced | cytosol | 1.2.1.3 | WP_000153502.1 or WP_001551836.1 or WP_000115969.1 or WP_001075665.1 | -
Aspartate 1-Decarboxylase | L-aspartate + proton → beta-alanine + Carbon dioxide | cytosol | 4.1.1.11, 4.1.1.15 | 1181745.3.4649.peg | -
beta-Alanyl-N(pai)-methyl-L-histidine hydrolase | Anserine + Water ⇌ 3-Methylhistidine + beta-alanine | cytosol | - | WP_000444561.1 | -
N-(D-1-carboxyethyl)-beta-alanine:NAD+ oxidoreductase(beta-alanine-forming) | beta-Alanopine + Water + Nicotinamide adenine dinucleotide ⇌ beta-alanine + proton + Nicotinamide adenine dinucleotide - reduced + Pyruvate | cytosol | - | WP_000624375.1 or A159_RS18085 or A159_RS03450 | -
N-Acetyl-beta-alanine amidohydrolase | Water + N-Acetyl-beta-alanine ⇌ Acetate + beta-alanine | cytosol | - | WP_001551696.1 or WP_000271154.1 or A159_RS00550 | -
beta-Alanyl-CoA cmmonia-lyase | beta-Alanyl-CoA ⇌ proton + Ammonium + acryloyl-CoA(4-) | cytosol | - | WP_001550390.1 or A159_RS06110 | -
Beta-Aminopropion Aldehyde:NAD+ Oxidoreductase | beta-Aminopropion aldehyde + Water + Nicotinamide adenine dinucleotide → beta-alanine + 2 proton + Nicotinamide adenine dinucleotide - reduced | cytosol | - | (WP_000153502.1 or WP_001075665.1 or WP_000115969.1 or WP_001551836.1) or A159_RS23765 | -

Genes: WP_000153502.1, WP_001075665.1, WP_000115969.1, WP_001551836.1, A159_RS23630, A159_RS09285, WP_000799961.1, WP_001289165.1, A159_RS23765, 1181745.3.4649.peg, WP_001550390.1, A159_RS06110, WP_000444561.1, WP_000624375.1, A159_RS18085, A159_RS03450, WP_001551696.1, WP_000271154.1, A159_RS00550